# Fatty acid metabolism - Methylorubrum extorquens CM4
KEGG pathway mch01212
Organism: Methylorubrum extorquens CM4 (Prokaryotes > Bacteria > Alphaproteobacteria > Methylorubrum)
Genes are placed on KEGG's reference pathway by orthology. The organism may not use every step.
Class: Pathway map

Fatty acid biosynthesis, elongation (module M00083, complete in this genome):
Step 1: Acetyl-[acyl-carrier protein] + Malonyl-[acyl-carrier protein] => Acetoacetyl-[acp]. Acetyl-[acyl-carrier protein] + Malonyl-[acyl-carrier protein] <=> Acetoacetyl-[acp] + CO2 + Acyl-carrier protein (R04355, EC 2.3.1.179, 2.3.1.41). Catalysed by 3-oxoacyl-[acyl-carrier-protein] synthase I: Mchl_0458; 3-oxoacyl-[acyl-carrier-protein] synthase II: Mchl_0494, Mchl_5005, Mchl_5006.
Step 2: Acetoacetyl-[acp] => (3R)-3-Hydroxybutanoyl-[acyl-carrier protein]. (3R)-3-Hydroxybutanoyl-[acyl-carrier protein] + NADP+ <=> Acetoacetyl-[acp] + NADPH + H+ (R04533, EC 1.1.1.100). Catalysed by 3-oxoacyl-[acyl-carrier protein] reductase: Mchl_0336, Mchl_0492, Mchl_3728, Mchl_5004, Mchl_5053.
Step 3: (3R)-3-Hydroxybutanoyl-[acyl-carrier protein] => But-2-enoyl-[acyl-carrier protein]. (3R)-3-Hydroxybutanoyl-[acyl-carrier protein] <=> But-2-enoyl-[acyl-carrier protein] + H2O (R04428, EC 4.2.1.59). Catalysed by 3-hydroxyacyl-[acyl-carrier protein] dehydratase / trans-2-decenoyl-[acyl-carrier protein] isomerase: Mchl_0457; 3-hydroxyacyl-[acyl-carrier-protein] dehydratase: Mchl_5007, Mchl_5140.
Step 4: But-2-enoyl-[acyl-carrier protein] => Butyryl-[acp]. Butyryl-[acp] + NAD+ <=> But-2-enoyl-[acyl-carrier protein] + NADH + H+ (R04429, EC 1.3.1.9). Catalysed by enoyl-[acyl-carrier protein] reductase I: Mchl_0460, Mchl_4661. Alternatively: Butyryl-[acp] + NADP+ <=> But-2-enoyl-[acyl-carrier protein] + NADPH + H+ (R04430, EC 1.3.1.10). Catalysed by enoyl-[acyl-carrier protein] reductase I: Mchl_0460, Mchl_4661.
Step 5: Butyryl-[acp] + Malonyl-[acyl-carrier protein] => 3-Oxohexanoyl-[acp]. Butyryl-[acp] + Malonyl-[acyl-carrier protein] <=> 3-Oxohexanoyl-[acp] + CO2 + Acyl-carrier protein (R04952, EC 2.3.1.179, 2.3.1.41). Catalysed by 3-oxoacyl-[acyl-carrier-protein] synthase I: Mchl_0458; 3-oxoacyl-[acyl-carrier-protein] synthase II: Mchl_0494, Mchl_5005, Mchl_5006.
Step 6: 3-Oxohexanoyl-[acp] => (3R)-3-Hydroxyhexanoyl-[acyl-carrier protein]. (3R)-3-Hydroxyhexanoyl-[acyl-carrier protein] + NADP+ <=> 3-Oxohexanoyl-[acp] + NADPH + H+ (R04953, EC 1.1.1.100). Catalysed by 3-oxoacyl-[acyl-carrier protein] reductase: Mchl_0336, Mchl_0492, Mchl_3728, Mchl_5004, Mchl_5053.
Step 7: (3R)-3-Hydroxyhexanoyl-[acyl-carrier protein] => trans-Hex-2-enoyl-[acp]. (3R)-3-Hydroxyhexanoyl-[acyl-carrier protein] <=> trans-Hex-2-enoyl-[acp] + H2O (R04954, EC 4.2.1.59). Catalysed by 3-hydroxyacyl-[acyl-carrier protein] dehydratase / trans-2-decenoyl-[acyl-carrier protein] isomerase: Mchl_0457; 3-hydroxyacyl-[acyl-carrier-protein] dehydratase: Mchl_5007, Mchl_5140.
Step 8: trans-Hex-2-enoyl-[acp] => Hexanoyl-[acp]. Hexanoyl-[acp] + NAD+ <=> trans-Hex-2-enoyl-[acp] + NADH + H+ (R04955, EC 1.3.1.9). Catalysed by enoyl-[acyl-carrier protein] reductase I: Mchl_0460, Mchl_4661. Alternatively: Hexanoyl-[acp] + NADP+ <=> trans-Hex-2-enoyl-[acp] + NADPH + H+ (R04956, EC 1.3.1.10). Catalysed by enoyl-[acyl-carrier protein] reductase I: Mchl_0460, Mchl_4661.
Step 9: Hexanoyl-[acp] + Malonyl-[acyl-carrier protein] => 3-Oxooctanoyl-[acp]. Hexanoyl-[acp] + Malonyl-[acyl-carrier protein] <=> 3-Oxooctanoyl-[acp] + CO2 + Acyl-carrier protein (R04957, EC 2.3.1.179, 2.3.1.41). Catalysed by 3-oxoacyl-[acyl-carrier-protein] synthase I: Mchl_0458; 3-oxoacyl-[acyl-carrier-protein] synthase II: Mchl_0494, Mchl_5005, Mchl_5006.
Step 10: 3-Oxooctanoyl-[acp] => (3R)-3-Hydroxyoctanoyl-[acyl-carrier protein]. (3R)-3-Hydroxyoctanoyl-[acyl-carrier protein] + NADP+ <=> 3-Oxooctanoyl-[acp] + NADPH + H+ (R04536, EC 1.1.1.100). Catalysed by 3-oxoacyl-[acyl-carrier protein] reductase: Mchl_0336, Mchl_0492, Mchl_3728, Mchl_5004, Mchl_5053.
Step 11: (3R)-3-Hydroxyoctanoyl-[acyl-carrier protein] => trans-Oct-2-enoyl-[acp]. (3R)-3-Hydroxyoctanoyl-[acyl-carrier protein] <=> trans-Oct-2-enoyl-[acp] + H2O (R04537, EC 4.2.1.59). Catalysed by 3-hydroxyacyl-[acyl-carrier protein] dehydratase / trans-2-decenoyl-[acyl-carrier protein] isomerase: Mchl_0457; 3-hydroxyacyl-[acyl-carrier-protein] dehydratase: Mchl_5007, Mchl_5140.
Step 12: trans-Oct-2-enoyl-[acp] => Octanoyl-[acp]. Octanoyl-[acp] + NAD+ <=> trans-Oct-2-enoyl-[acp] + NADH + H+ (R04958, EC 1.3.1.9). Catalysed by enoyl-[acyl-carrier protein] reductase I: Mchl_0460, Mchl_4661. Alternatively: Octanoyl-[acp] + NADP+ <=> trans-Oct-2-enoyl-[acp] + NADPH + H+ (R04959, EC 1.3.1.10). Catalysed by enoyl-[acyl-carrier protein] reductase I: Mchl_0460, Mchl_4661.
Step 13: Octanoyl-[acp] + Malonyl-[acyl-carrier protein] => 3-Oxodecanoyl-[acp]. Octanoyl-[acp] + Malonyl-[acyl-carrier protein] <=> 3-Oxodecanoyl-[acp] + CO2 + Acyl-carrier protein (R04960, EC 2.3.1.179, 2.3.1.41). Catalysed by 3-oxoacyl-[acyl-carrier-protein] synthase I: Mchl_0458; 3-oxoacyl-[acyl-carrier-protein] synthase II: Mchl_0494, Mchl_5005, Mchl_5006.
Step 14: 3-Oxodecanoyl-[acp] => (3R)-3-Hydroxydecanoyl-[acyl-carrier protein]. (3R)-3-Hydroxydecanoyl-[acyl-carrier protein] + NADP+ <=> 3-Oxodecanoyl-[acp] + NADPH (R04534, EC 1.1.1.100). Catalysed by 3-oxoacyl-[acyl-carrier protein] reductase: Mchl_0336, Mchl_0492, Mchl_3728, Mchl_5004, Mchl_5053.
Step 15: (3R)-3-Hydroxydecanoyl-[acyl-carrier protein] => trans-Dec-2-enoyl-[acp]. (3R)-3-Hydroxydecanoyl-[acyl-carrier protein] <=> trans-Dec-2-enoyl-[acp] + H2O (R04535, EC 4.2.1.59). Catalysed by 3-hydroxyacyl-[acyl-carrier protein] dehydratase / trans-2-decenoyl-[acyl-carrier protein] isomerase: Mchl_0457; 3-hydroxyacyl-[acyl-carrier-protein] dehydratase: Mchl_5007, Mchl_5140.
Step 16: trans-Dec-2-enoyl-[acp] => Decanoyl-[acp]. Decanoyl-[acp] + NAD+ <=> trans-Dec-2-enoyl-[acp] + NADH + H+ (R04961, EC 1.3.1.9). Catalysed by enoyl-[acyl-carrier protein] reductase I: Mchl_0460, Mchl_4661. Alternatively: Decanoyl-[acp] + NADP+ <=> trans-Dec-2-enoyl-[acp] + NADPH + H+ (R04962, EC 1.3.1.10). Catalysed by enoyl-[acyl-carrier protein] reductase I: Mchl_0460, Mchl_4661.
Step 17: Decanoyl-[acp] + Malonyl-[acyl-carrier protein] => 3-Oxododecanoyl-[acp]. Decanoyl-[acp] + Malonyl-[acyl-carrier protein] <=> 3-Oxododecanoyl-[acp] + CO2 + Acyl-carrier protein (R04963, EC 2.3.1.179, 2.3.1.41). Catalysed by 3-oxoacyl-[acyl-carrier-protein] synthase I: Mchl_0458; 3-oxoacyl-[acyl-carrier-protein] synthase II: Mchl_0494, Mchl_5005, Mchl_5006.
Step 18: 3-Oxododecanoyl-[acp] => (3R)-3-Hydroxydodecanoyl-[acyl-carrier protein]. (3R)-3-Hydroxydodecanoyl-[acyl-carrier protein] + NADP+ <=> 3-Oxododecanoyl-[acp] + NADPH + H+ (R04964, EC 1.1.1.100). Catalysed by 3-oxoacyl-[acyl-carrier protein] reductase: Mchl_0336, Mchl_0492, Mchl_3728, Mchl_5004, Mchl_5053.
Step 19: (3R)-3-Hydroxydodecanoyl-[acyl-carrier protein] => trans-Dodec-2-enoyl-[acp]. (3R)-3-Hydroxydodecanoyl-[acyl-carrier protein] <=> trans-Dodec-2-enoyl-[acp] + H2O (R04965, EC 4.2.1.59). Catalysed by 3-hydroxyacyl-[acyl-carrier protein] dehydratase / trans-2-decenoyl-[acyl-carrier protein] isomerase: Mchl_0457; 3-hydroxyacyl-[acyl-carrier-protein] dehydratase: Mchl_5007, Mchl_5140.
Step 20: trans-Dodec-2-enoyl-[acp] => Dodecanoyl-[acyl-carrier protein]. Dodecanoyl-[acyl-carrier protein] + NAD+ <=> trans-Dodec-2-enoyl-[acp] + NADH + H+ (R04724, EC 1.3.1.9). Catalysed by enoyl-[acyl-carrier protein] reductase I: Mchl_0460, Mchl_4661. Alternatively: Dodecanoyl-[acyl-carrier protein] + NADP+ <=> trans-Dodec-2-enoyl-[acp] + NADPH + H+ (R04725, EC 1.3.1.10). Catalysed by enoyl-[acyl-carrier protein] reductase I: Mchl_0460, Mchl_4661.
Step 21: Dodecanoyl-[acyl-carrier protein] + Malonyl-[acyl-carrier protein] => 3-Oxotetradecanoyl-[acp]. Dodecanoyl-[acyl-carrier protein] + Malonyl-[acyl-carrier protein] <=> 3-Oxotetradecanoyl-[acp] + CO2 + Acyl-carrier protein (R04726, EC 2.3.1.179, 2.3.1.41). Catalysed by 3-oxoacyl-[acyl-carrier-protein] synthase I: Mchl_0458; 3-oxoacyl-[acyl-carrier-protein] synthase II: Mchl_0494, Mchl_5005, Mchl_5006.
Step 22: 3-Oxotetradecanoyl-[acp] => (3R)-3-Hydroxytetradecanoyl-[acyl-carrier protein]. (3R)-3-Hydroxytetradecanoyl-[acyl-carrier protein] + NADP+ <=> 3-Oxotetradecanoyl-[acp] + NADPH + H+ (R04566, EC 1.1.1.100). Catalysed by 3-oxoacyl-[acyl-carrier protein] reductase: Mchl_0336, Mchl_0492, Mchl_3728, Mchl_5004, Mchl_5053.
Step 23: (3R)-3-Hydroxytetradecanoyl-[acyl-carrier protein] => trans-Tetradec-2-enoyl-[acp]. (3R)-3-Hydroxytetradecanoyl-[acyl-carrier protein] <=> trans-Tetradec-2-enoyl-[acp] + H2O (R04568, EC 4.2.1.59). Catalysed by 3-hydroxyacyl-[acyl-carrier protein] dehydratase / trans-2-decenoyl-[acyl-carrier protein] isomerase: Mchl_0457; 3-hydroxyacyl-[acyl-carrier-protein] dehydratase: Mchl_5007, Mchl_5140.
Step 24: trans-Tetradec-2-enoyl-[acp] => Tetradecanoyl-[acp]. Tetradecanoyl-[acp] + NAD+ <=> trans-Tetradec-2-enoyl-[acp] + NADH + H+ (R04966, EC 1.3.1.9). Catalysed by enoyl-[acyl-carrier protein] reductase I: Mchl_0460, Mchl_4661. Alternatively: Tetradecanoyl-[acp] + NADP+ <=> trans-Tetradec-2-enoyl-[acp] + NADPH + H+ (R04967, EC 1.3.1.10). Catalysed by enoyl-[acyl-carrier protein] reductase I: Mchl_0460, Mchl_4661.
Step 25: Tetradecanoyl-[acp] + Malonyl-[acyl-carrier protein] => 3-Oxohexadecanoyl-[acp]. Tetradecanoyl-[acp] + Malonyl-[acyl-carrier protein] <=> 3-Oxohexadecanoyl-[acp] + CO2 + Acyl-carrier protein (R04968, EC 2.3.1.179, 2.3.1.41). Catalysed by 3-oxoacyl-[acyl-carrier-protein] synthase I: Mchl_0458; 3-oxoacyl-[acyl-carrier-protein] synthase II: Mchl_0494, Mchl_5005, Mchl_5006.
Step 26: 3-Oxohexadecanoyl-[acp] => (3R)-3-Hydroxypalmitoyl-[acyl-carrier protein]. (3R)-3-Hydroxypalmitoyl-[acyl-carrier protein] + NADP+ <=> 3-Oxohexadecanoyl-[acp] + NADPH + H+ (R04543, EC 1.1.1.100). Catalysed by 3-oxoacyl-[acyl-carrier protein] reductase: Mchl_0336, Mchl_0492, Mchl_3728, Mchl_5004, Mchl_5053.
Step 27: (3R)-3-Hydroxypalmitoyl-[acyl-carrier protein] => trans-Hexadec-2-enoyl-[acp]. (3R)-3-Hydroxypalmitoyl-[acyl-carrier protein] <=> trans-Hexadec-2-enoyl-[acp] + H2O (R04544, EC 4.2.1.59). Catalysed by 3-hydroxyacyl-[acyl-carrier protein] dehydratase / trans-2-decenoyl-[acyl-carrier protein] isomerase: Mchl_0457; 3-hydroxyacyl-[acyl-carrier-protein] dehydratase: Mchl_5007, Mchl_5140.
Step 28: trans-Hexadec-2-enoyl-[acp] => Hexadecanoyl-[acp]. Hexadecanoyl-[acp] + NAD+ <=> trans-Hexadec-2-enoyl-[acp] + NADH + H+ (R04969, EC 1.3.1.9). Catalysed by enoyl-[acyl-carrier protein] reductase I: Mchl_0460, Mchl_4661. Alternatively: Hexadecanoyl-[acp] + NADP+ <=> trans-Hexadec-2-enoyl-[acp] + NADPH + H+ (R04970, EC 1.3.1.10). Catalysed by enoyl-[acyl-carrier protein] reductase I: Mchl_0460, Mchl_4661.

Fatty acid biosynthesis, initiation (module M00082, complete in this genome):
Step 1: Acetyl-CoA => Malonyl-CoA. ATP + Acetyl-CoA + HCO3- <=> ADP + Orthophosphate + Malonyl-CoA (R00742, EC 6.4.1.2). Catalysed by acetyl-CoA carboxylase, biotin carboxylase subunit: Mchl_1225; acetyl-CoA carboxylase carboxyl transferase subunit alpha: Mchl_5198; acetyl-CoA carboxylase carboxyl transferase subunit beta: Mchl_4909; acetyl-CoA carboxylase biotin carboxyl carrier protein: Mchl_1224.
Step 2: Malonyl-CoA => Malonyl-[acyl-carrier protein]. Malonyl-CoA + Acyl-carrier protein <=> CoA + Malonyl-[acyl-carrier protein] (R01626, EC 2.3.1.39). Catalysed by [acyl-carrier-protein] S-malonyltransferase: Mchl_0031, Mchl_0491.
Step 3: From the substrate of step 1: Acetyl-CoA => Acetyl-[acyl-carrier protein]. Reaction R01624. No gene is listed for this step.
Step 4: Acetyl-[acyl-carrier protein] + Malonyl-[acyl-carrier protein] => Acetoacetyl-[acp]. Reaction R04355 (Mchl_0458, Mchl_0494, Mchl_5005, Mchl_5006), as in step 1 of module M00083.
* Alternative to steps 3-4: Acetyl-CoA + Malonyl-[acyl-carrier protein] => Acetoacetyl-[acp]. Acetyl-CoA + Malonyl-[acyl-carrier protein] <=> Acetoacetyl-[acp] + CoA + CO2 (R10707, EC 2.3.1.180). Catalysed by 3-oxoacyl-[acyl-carrier-protein] synthase III: Mchl_2329, Mchl_3031, Mchl_3033.

beta-Oxidation (module M00087, partly present):
Step 1: Palmitoyl-CoA => trans-Hexadec-2-enoyl-CoA. Palmitoyl-CoA + FAD <=> trans-Hexadec-2-enoyl-CoA + FADH2 (R01279, EC 1.3.8.7). Catalysed by acyl-CoA dehydrogenase: Mchl_5058.
Step 2: trans-Hexadec-2-enoyl-CoA <=> (S)-3-Hydroxyhexadecanoyl-CoA. (S)-3-Hydroxyhexadecanoyl-CoA <=> trans-Hexadec-2-enoyl-CoA + H2O (R04738, EC 4.2.1.17). Catalysed by 3-hydroxyacyl-CoA dehydrogenase / enoyl-CoA hydratase / 3-hydroxybutyryl-CoA epimerase: Mchl_3565.
Step 3: (S)-3-Hydroxyhexadecanoyl-CoA <=> 3-Oxopalmitoyl-CoA. (S)-3-Hydroxyhexadecanoyl-CoA + NAD+ <=> 3-Oxopalmitoyl-CoA + NADH + H+ (R04737, EC 1.1.1.35). Catalysed by 3-hydroxyacyl-CoA dehydrogenase / enoyl-CoA hydratase / 3-hydroxybutyryl-CoA epimerase: Mchl_3565.
Step 4: 3-Oxopalmitoyl-CoA <=> Tetradecanoyl-CoA + Acetyl-CoA. Reaction R03991. No gene is listed for this step.
Step 5: Tetradecanoyl-CoA => trans-Tetradec-2-enoyl-CoA. Tetradecanoyl-CoA + FAD <=> trans-Tetradec-2-enoyl-CoA + FADH2 (R03990, EC 1.3.8.7). Catalysed by acyl-CoA dehydrogenase: Mchl_5058.
Step 6: trans-Tetradec-2-enoyl-CoA <=> (S)-3-Hydroxytetradecanoyl-CoA. (S)-3-Hydroxytetradecanoyl-CoA <=> trans-Tetradec-2-enoyl-CoA + H2O (R04740, EC 4.2.1.17). Catalysed by 3-hydroxyacyl-CoA dehydrogenase / enoyl-CoA hydratase / 3-hydroxybutyryl-CoA epimerase: Mchl_3565.
Step 7: (S)-3-Hydroxytetradecanoyl-CoA <=> 3-Oxotetradecanoyl-CoA. (S)-3-Hydroxytetradecanoyl-CoA + NAD+ <=> 3-Oxotetradecanoyl-CoA + NADH (R04739, EC 1.1.1.35). Catalysed by 3-hydroxyacyl-CoA dehydrogenase / enoyl-CoA hydratase / 3-hydroxybutyryl-CoA epimerase: Mchl_3565.
Step 8: 3-Oxotetradecanoyl-CoA <=> Lauroyl-CoA + Acetyl-CoA. Reaction R03858. No gene is listed for this step.
Step 9: Lauroyl-CoA => 2-trans-Dodecenoyl-CoA. Lauroyl-CoA + FAD <=> 2-trans-Dodecenoyl-CoA + FADH2 (R03857, EC 1.3.8.7). Catalysed by acyl-CoA dehydrogenase: Mchl_5058.
Step 10: 2-trans-Dodecenoyl-CoA <=> (S)-3-Hydroxydodecanoyl-CoA. (S)-3-Hydroxydodecanoyl-CoA <=> 2-trans-Dodecenoyl-CoA + H2O (R04170, EC 4.2.1.17). Catalysed by 3-hydroxyacyl-CoA dehydrogenase / enoyl-CoA hydratase / 3-hydroxybutyryl-CoA epimerase: Mchl_3565.
Step 11: (S)-3-Hydroxydodecanoyl-CoA <=> 3-Oxododecanoyl-CoA. (S)-3-Hydroxydodecanoyl-CoA + NAD+ <=> 3-Oxododecanoyl-CoA + NADH + H+ (R04741, EC 1.1.1.35). Catalysed by 3-hydroxyacyl-CoA dehydrogenase / enoyl-CoA hydratase / 3-hydroxybutyryl-CoA epimerase: Mchl_3565.
Step 12: 3-Oxododecanoyl-CoA <=> Decanoyl-CoA + Acetyl-CoA. Reaction R04742. No gene is listed for this step.
Step 13: Decanoyl-CoA => trans-Dec-2-enoyl-CoA. Decanoyl-CoA + FAD <=> trans-Dec-2-enoyl-CoA + FADH2 (R04754, EC 1.3.8.7). Catalysed by acyl-CoA dehydrogenase: Mchl_5058.
Step 14: trans-Dec-2-enoyl-CoA <=> (S)-Hydroxydecanoyl-CoA. (S)-Hydroxydecanoyl-CoA <=> trans-Dec-2-enoyl-CoA + H2O (R04744, EC 4.2.1.17). Catalysed by 3-hydroxyacyl-CoA dehydrogenase / enoyl-CoA hydratase / 3-hydroxybutyryl-CoA epimerase: Mchl_3565.
Step 15: (S)-Hydroxydecanoyl-CoA <=> 3-Oxodecanoyl-CoA. Reaction R04743. No gene is listed for this step.
Step 16: 3-Oxodecanoyl-CoA <=> Octanoyl-CoA + Acetyl-CoA. Reaction R03778. No gene is listed for this step.
Step 17: Octanoyl-CoA => trans-Oct-2-enoyl-CoA. Octanoyl-CoA + FAD <=> trans-Oct-2-enoyl-CoA + FADH2 (R03777, EC 1.3.8.7). Catalysed by acyl-CoA dehydrogenase: Mchl_5058.
Step 18: trans-Oct-2-enoyl-CoA <=> (S)-3-Hydroxyoctanoyl-CoA. (S)-3-Hydroxyoctanoyl-CoA <=> trans-Oct-2-enoyl-CoA + H2O (R04746, EC 4.2.1.17). Catalysed by 3-hydroxyacyl-CoA dehydrogenase / enoyl-CoA hydratase / 3-hydroxybutyryl-CoA epimerase: Mchl_3565.
Step 19: (S)-3-Hydroxyoctanoyl-CoA <=> 3-Oxooctanoyl-CoA. (S)-3-Hydroxyoctanoyl-CoA + NAD+ <=> 3-Oxooctanoyl-CoA + NADH + H+ (R04745, EC 1.1.1.35). Catalysed by 3-hydroxyacyl-CoA dehydrogenase / enoyl-CoA hydratase / 3-hydroxybutyryl-CoA epimerase: Mchl_3565.
Step 20: 3-Oxooctanoyl-CoA <=> Hexanoyl-CoA + Acetyl-CoA. Reaction R04747. No gene is listed for this step.
Step 21: Hexanoyl-CoA => trans-Hex-2-enoyl-CoA. Hexanoyl-CoA + FAD <=> trans-Hex-2-enoyl-CoA + FADH2 (R04751, EC 1.3.8.7). Catalysed by acyl-CoA dehydrogenase: Mchl_5058.
Step 22: trans-Hex-2-enoyl-CoA <=> (S)-Hydroxyhexanoyl-CoA. (S)-Hydroxyhexanoyl-CoA <=> trans-Hex-2-enoyl-CoA + H2O (R04749, EC 4.2.1.17). Catalysed by 3-hydroxyacyl-CoA dehydrogenase / enoyl-CoA hydratase / 3-hydroxybutyryl-CoA epimerase: Mchl_3565.
Step 23: (S)-Hydroxyhexanoyl-CoA <=> 3-Oxohexanoyl-CoA. (S)-Hydroxyhexanoyl-CoA + NAD+ <=> 3-Oxohexanoyl-CoA + NADH + H+ (R04748, EC 1.1.1.35). Catalysed by 3-hydroxyacyl-CoA dehydrogenase / enoyl-CoA hydratase / 3-hydroxybutyryl-CoA epimerase: Mchl_3565.
Step 24: 3-Oxohexanoyl-CoA <=> Butanoyl-CoA + Acetyl-CoA. Acetyl-CoA + Butanoyl-CoA <=> CoA + 3-Oxohexanoyl-CoA (R01177, EC 2.3.1.9). Catalysed by acetyl-CoA C-acetyltransferase: Mchl_3568, Mchl_3777.
Step 25: Butanoyl-CoA <=> Crotonoyl-CoA. Butanoyl-CoA + FAD <=> FADH2 + Crotonoyl-CoA (R01175, EC 1.3.8.7). Catalysed by acyl-CoA dehydrogenase: Mchl_5058.
Step 26: Crotonoyl-CoA <=> (S)-3-Hydroxybutanoyl-CoA. (S)-3-Hydroxybutanoyl-CoA <=> Crotonoyl-CoA + H2O (R03026, EC 4.2.1.17). Catalysed by 3-hydroxyacyl-CoA dehydrogenase / enoyl-CoA hydratase / 3-hydroxybutyryl-CoA epimerase: Mchl_3565.
Step 27: (S)-3-Hydroxybutanoyl-CoA <=> Acetoacetyl-CoA. (S)-3-Hydroxybutanoyl-CoA + NAD+ <=> Acetoacetyl-CoA + NADH + H+ (R01975, EC 1.1.1.35). Catalysed by 3-hydroxyacyl-CoA dehydrogenase / enoyl-CoA hydratase / 3-hydroxybutyryl-CoA epimerase: Mchl_3565.
Step 28: Acetoacetyl-CoA <=> Acetyl-CoA. 2 Acetyl-CoA <=> CoA + Acetoacetyl-CoA (R00238, EC 2.3.1.9). Catalysed by acetyl-CoA C-acetyltransferase: Mchl_3568, Mchl_3777.

Further reactions:
* Hexadecanoic acid => Palmitoyl-CoA. ATP + Hexadecanoic acid + CoA <=> AMP + Palmitoyl-CoA + Diphosphate (R01280, EC 6.2.1.3). Catalysed by long-chain-fatty-acid---CoA ligase: Mchl_2032, Mchl_3946, Mchl_5381.
* Hexadecanoyl-[acp] => 3-Oxostearoyl-[acp]. Hexadecanoyl-[acp] + Malonyl-[acyl-carrier protein] <=> 3-Oxostearoyl-[acp] + Acyl-carrier protein + CO2 (R07762, EC 2.3.1.179, 2.3.1.41). Catalysed by 3-oxoacyl-[acyl-carrier-protein] synthase I: Mchl_0458; 3-oxoacyl-[acyl-carrier-protein] synthase II: Mchl_0494, Mchl_5005, Mchl_5006.
* 3-Oxostearoyl-[acp] => (3R)-3-Hydroxyoctadecanoyl-[acyl-carrier protein]. 3-Oxostearoyl-[acp] + NADPH + H+ <=> (3R)-3-Hydroxyoctadecanoyl-[acyl-carrier protein] + NADP+ (R07763, EC 1.1.1.100). Catalysed by 3-oxoacyl-[acyl-carrier protein] reductase: Mchl_0336, Mchl_0492, Mchl_3728, Mchl_5004, Mchl_5053.
* (3R)-3-Hydroxyoctadecanoyl-[acyl-carrier protein] => (2E)-Octadecenoyl-[acp]. (3R)-3-Hydroxyoctadecanoyl-[acyl-carrier protein] <=> (2E)-Octadecenoyl-[acp] + H2O (R07764, EC 2.3.1.-, 4.2.1.-). Catalysed by 3-hydroxyacyl-[acyl-carrier-protein] dehydratase: Mchl_5007, Mchl_5140.
* (2E)-Octadecenoyl-[acp] => Octadecanoyl-[acyl-carrier protein]. (2E)-Octadecenoyl-[acp] + NADH + H+ <=> Octadecanoyl-[acyl-carrier protein] + NAD+ (R07765, EC 1.3.1.9). Catalysed by enoyl-[acyl-carrier protein] reductase I: Mchl_0460, Mchl_4661.

Modules complete in this genome:
* beta-Oxidation, acyl-CoA synthesis (M00086)
* Fatty acid biosynthesis, initiation (M00082)
* Fatty acid biosynthesis, elongation (M00083)

Related pathways:
* Citrate cycle (TCA cycle)
